Tyrosine, Tryptophan, and Phenylalanine Metabolism in an organism or community that the file does not name
Subsystem of GCF_000008765.1-checkpoint (canc1993/cheshire-gapfilling), a genome-scale metabolic model of an organism or community that the file does not name. It holds 22 reactions and 34 genes.
The model file names no subsystems; reactions are grouped by the subsystem or pathway that their identifiers have in BiGG, VMH, KEGG or MetaCyc, so a group may be only a fragment of its pathway.

1. 3-deoxy-D-arabino-heptulosonate 7-phosphate synthetase (DDPA), EC 2.5.1.54
   D-Erythrose 4-phosphate + H2O + Phosphoenolpyruvate => 2-Dehydro-3-deoxy-D-arabino-heptonate 7-phosphate + Phosphate  (cytosol)
   Genes: NP_347528.1

2. 3-dehydroquinate synthase (DHQS), EC 4.2.3.4
   2-Dehydro-3-deoxy-D-arabino-heptonate 7-phosphate => 3-Dehydroquinate + Phosphate  (cytosol)
   Genes: NP_347530.1

3. 3-dehydroquinate dehydratase, irreversible (DHQTi), EC 4.2.1.10
   3-Dehydroquinate => 3-Dehydroshikimate + H2O  (cytosol)
   Genes: NP_347535.1

4. Shikimate dehydrogenase (SHK3Dr), EC 1.1.1.282
   3-Dehydroshikimate + H+ + Nicotinamide adenine dinucleotide phosphate - reduced <=> Nicotinamide adenine dinucleotide phosphate + Shikimate  (cytosol)
   Genes: NP_347533.1

5. Shikimate kinase (SHKK), EC 2.7.1.71
   ATP + Shikimate => ADP + H+ + Shikimate 5-phosphate  (cytosol)
   Genes: NP_347534.1

6. 3-phosphoshikimate 1-carboxyvinyltransferase (PSCVT), EC 2.5.1.19
   Phosphoenolpyruvate + Shikimate 5-phosphate <=> 5-O-(1-Carboxyvinyl)-3-phosphoshikimate + Phosphate  (cytosol)
   Genes: G_NP_347529_1 or NP_347531.1

7. Chorismate synthase (CHORS), EC 4.2.3.5
   5-O-(1-Carboxyvinyl)-3-phosphoshikimate => Chorismate + Phosphate  (cytosol)
   Genes: NP_347532.1

8. Anthranilate synthase (ANS), EC 4.1.3.27
   Chorismate + L-Glutamine => Anthranilate + L-Glutamate + H+ + Pyruvate  (cytosol)
   Genes: G_NP_348390_1 or NP_349758.1 or NP_349760.1 or (G_NP_349758_1 and NP_349760.1) or (G_NP_349759_1 and NP_349760.1)

9. Anthranilate phosphoribosyltransferase (ANPRT), EC 2.4.2.18
   Anthranilate + 5-Phospho-alpha-D-ribose 1-diphosphate => Diphosphate + N-(5-Phospho-D-ribosyl)anthranilate  (cytosol)
   Genes: G_NP_349758_1 or NP_349760.1

10. Phosphoribosylanthranilate isomerase (irreversible) (PRAIi), EC 5.3.1.24
   N-(5-Phospho-D-ribosyl)anthranilate => 1-(2-Carboxyphenylamino)-1-deoxy-D-ribulose 5-phosphate  (cytosol)
   Genes: G_NP_347576_1 or NP_349756.1 or NP_349757.1

11. Indole-3-glycerol-phosphate synthase (IGPS), EC 4.1.1.48
   1-(2-Carboxyphenylamino)-1-deoxy-D-ribulose 5-phosphate + H+ => C'-(3-Indolyl)-glycerol 3-phosphate + CO2 + H2O  (cytosol)
   Genes: G_NP_349756_1 or NP_349757.1

12. Tryptophan synthase (indoleglycerol phosphate) (TRPS1), EC 4.2.1.20
   C'-(3-Indolyl)-glycerol 3-phosphate + L-Serine => Glyceraldehyde 3-phosphate + H2O + L-Tryptophan  (cytosol)
   Genes: G_NP_349754_1 or NP_349755.1 or (G_NP_349754_1 and NP_349755.1)

13. Tryptophan synthase (indoleglycerol phosphate) (TRPS3), EC 4.2.1.20
   C'-(3-Indolyl)-glycerol 3-phosphate => Glyceraldehyde 3-phosphate + Indole  (cytosol)
   Genes: G_NP_349754_1 or NP_349755.1 or (G_NP_349754_1 and NP_349755.1)

14. Tryptophan synthase (indole) (TRPS2), EC 4.2.1.20
   Indole + L-Serine => H2O + L-Tryptophan  (cytosol)
   Genes: G_NP_349754_1 or NP_349755.1 or (G_NP_349754_1 and NP_349755.1)

15. Phenylalanine transaminase (PHETA1), EC 2.6.1.9
   2-Oxoglutarate + L-Phenylalanine <=> L-Glutamate + Phenylpyruvate  (cytosol)
   Genes: G_NP_347575_1 or NP_347637.1 or NP_348341.1 or NP_348444.1 or NP_348995.1 or NP_349436.1 or NP_349631.1

16. Tyrosine transaminase (TYRTA), EC 2.6.1.1, 2.6.1.5, 2.6.1.57
   2-Oxoglutarate + L-Tyrosine <=> 3-(4-Hydroxyphenyl)pyruvate + L-Glutamate  (cytosol)
   Genes: G_NP_347575_1 or NP_347637.1 or NP_348341.1 or NP_348444.1 or NP_348995.1 or NP_349436.1 or NP_349631.1

17. Indolepyruvate ferredoxin oxidoreductase (hydroxyphenylpyvurate) (IOR3b)
   3-(4-Hydroxyphenyl)pyruvate + Coenzyme A + Ferredoxin (oxidized form 4:2) <=> CO2 + H+ + 4 Hydroxyphenylacetyl CoA C29H42N7O18P3S + Ferredoxin (reduced form 4:2)  (cytosol)
   Genes: G_NP_349073_1 or (G_NP_348619_1 and NP_348620.1)

18. Indolepyruvate ferredoxin oxidoreductase (phenylpyvurate) (IOR2b)
   Coenzyme A + Phenylpyruvate + Ferredoxin (oxidized form 4:2) <=> CO2 + H+ + Phenylacetyl-CoA + Ferredoxin (reduced form 4:2)  (cytosol)
   Genes: G_NP_349073_1 or (G_NP_348619_1 and NP_348620.1)

19. Chorismate mutase (CHORM), EC 5.4.99.5
   Chorismate => Prephenate  (cytosol)
   Genes: G_NP_346859_1 or NP_347528.1 or NP_347866.1

20. Prephenate dehydrogenase (PPND), EC 1.3.1.12
   Nicotinamide adenine dinucleotide + Prephenate => 3-(4-Hydroxyphenyl)pyruvate + CO2 + Nicotinamide adenine dinucleotide - reduced  (cytosol)
   Genes: NP_347529.1

21. Prephenate dehydratase (PPNDH), EC 4.2.1.91
   H+ + Prephenate => CO2 + H2O + Phenylpyruvate  (cytosol)
   Genes: NP_346859.1

22. Indole 3 pyruvate decarboxylase (INDPYRD), EC 4.1.1.74
   H+ + Indolepyruvate <=> CO2 + Indole 3 acetaldehyde  (cytosol)
   Genes: NP_149189.1